One subsystem of SRR9275468.asm1 (Gibbons-Lab/2021_microbiome_course_data), a genome-scale metabolic model of an organism or community that the file does not name: 5 reactions and 5 genes.
The model file names no subsystems; reactions are grouped by the subsystem or pathway that their identifiers have in BiGG, VMH, KEGG or MetaCyc, so a group may be only a fragment of its pathway.

reaction | equation | compartment | EC | gene rule | PMID
Dihydrodipicolinate reductase (NADH) reversible | 2,3-Dihydrodipicolinate + H+ + Nicotinamide adenine dinucleotide - reduced => Nicotinamide adenine dinucleotide + 2,3,4,5-Tetrahydrodipicolinate | cytosol | 1.3.1.26 | k79_361_68 | -
L-2,3,4,5-tetrahydrodipicolinate N2-acetyltransferase | Acetyl-CoA + H2O + 2,3,4,5-Tetrahydrodipicolinate <=> Coenzyme A + N-Acetyl-L-2-amino-6-oxopimelate | cytosol | 2.3.1.-, 2.3.1.89 | k79_151_4 or k79_423_3 | -
E N-acetyl-L,L-diaminopimelate aminotransferase | L-Glutamate + N-Acetyl-L-2-amino-6-oxopimelate <=> 2-Oxoglutarate + N6-Acetyl-LL-2,6-diaminoheptanedioate | cytosol | 2.6.1.- | k79_382_31 | -
AACT | Acetyl-CoA + 2-Oxoglutarate + H2O + 2 H+ <=> Coenzyme A + 2 Hydroxybutane 1 2 4 tricarboxylate C7H7O7 | cytosol | - | k79_70_75 | -
HICITD | Homoisocitrate C7H7O7 + Nicotinamide adenine dinucleotide <=> 2 Oxoadipate + CO2 + 3 H+ + Nicotinamide adenine dinucleotide - reduced | cytosol | - | k79_70_75 | -

Genes: k79_70_75, k79_382_31, k79_361_68, k79_151_4, k79_423_3

Subsystem: Lysine biosynthesis